blankName (saracardoso/Metabolic_Models): Bile acid recycling
Organism: Homo sapiens
33 reactions and 16 genes.

reaction | equation | compartment | EC | gene rule | PMID
MAR01847 | H2O + sulfoglycolithocholate → glycolithocholate + H+ + sulfate | cytosol | 3.1.6.2 | STS | 1606923, 10049998
MAR01848 | AMP + choloyl-CoA + PPi ⇌ ATP + cholate + CoA | endoplasmic reticulum | 6.2.1.7 | SLC27A5 or SLC27A2 | 10749848, 10884298, 438652
MAR01875 | cholate [extracellular] + GSH [cytosol] + HCO3- [cytosol] ⇌ cholate [cytosol] + GSH [extracellular] + HCO3- [extracellular] | several | - | SLC7A9 or SLCO1A2 or SLCO1B3 | 11076394, 11076396, 14579113
MAR01880 | cholate [extracellular] + glutathionyl-leukotriene C4 [cytosol] + HCO3- [cytosol] ⇌ cholate [cytosol] + glutathionyl-leukotriene C4 [extracellular] + HCO3- [extracellular] | several | - | SLC7A9 or SLCO1A2 or SLCO1B3 | 11076394, 11076396, 14579113
MAR01881 | cholate [extracellular] + HCO3- [cytosol] + S-glutathionyl-2-4-dinitrobenzene [cytosol] ⇌ cholate [cytosol] + HCO3- [extracellular] + S-glutathionyl-2-4-dinitrobenzene [extracellular] | several | - | SLC7A9 or SLCO1A2 or SLCO1B3 | 11076394, 11076396, 14579113
MAR01882 | cholate [extracellular] + HCO3- [cytosol] + S-glutathionyl-ethacrynic acid [cytosol] ⇌ cholate [cytosol] + HCO3- [extracellular] + S-glutathionyl-ethacrynic acid [extracellular] | several | - | SLC7A9 or SLCO1A2 or SLCO1B3 | 11076394, 11076396, 14579113
MAR01876 | glycocholate [extracellular] + GSH [cytosol] + HCO3- [cytosol] ⇌ glycocholate [cytosol] + GSH [extracellular] + HCO3- [extracellular] | several | - | SLC7A9 or SLCO1A2 or SLCO1B3 | 11076394, 11076396, 14579113
MAR01868 | ATP [cytosol] + glycocholate [cytosol] + H2O [cytosol] → ADP [cytosol] + glycocholate [extracellular] + H+ [cytosol] + Pi [cytosol] | several | - | ABCB11 or ABCC3 or ABCC4 or SLC51A or SLC51B or ABCC11 | 12663868, 17404808, 11076396 Closed in the default model.
MAR01862 | glycocholate [extracellular] + Na+ [extracellular] → glycocholate [cytosol] + Na+ [cytosol] | several | - | SLC10A1 or SLC10A2 | 15297262 Closed in the default model.
MAR01883 | glutathionyl-leukotriene C4 [cytosol] + glycocholate [extracellular] + HCO3- [cytosol] ⇌ glutathionyl-leukotriene C4 [extracellular] + glycocholate [cytosol] + HCO3- [extracellular] | several | - | SLC7A9 or SLCO1A2 or SLCO1B3 | 11076394, 11076396, 14579113
MAR01886 | chenodiol [extracellular] + glutathionyl-leukotriene C4 [cytosol] + HCO3- [cytosol] ⇌ chenodiol [cytosol] + glutathionyl-leukotriene C4 [extracellular] + HCO3- [extracellular] | several | - | SLC7A9 or SLCO1A2 or SLCO1B3 | 11076394, 11076396, 14579113
MAR01853 | ATP [cytosol] + chenodiol [cytosol] + H2O [cytosol] → ADP [cytosol] + chenodiol [extracellular] + H+ [cytosol] + Pi [cytosol] | several | - | ABCC2 or ABCC1 | 14716480, 15209530, 15297262 Closed in the default model.
MAR01864 | chenodiol [extracellular] + 2 Na+ [extracellular] → chenodiol [cytosol] + 2 Na+ [cytosol] | several | - | SLC10A1 or SLC10A2 | 11076396, 11819755, 17404808, 6384004 Closed in the default model.
MAR01887 | chenodiol [extracellular] + HCO3- [cytosol] + S-glutathionyl-2-4-dinitrobenzene [cytosol] ⇌ chenodiol [cytosol] + HCO3- [extracellular] + S-glutathionyl-2-4-dinitrobenzene [extracellular] | several | - | SLC7A9 or SLCO1A2 or SLCO1B3 | 11076394, 11076396, 14579113
MAR01888 | chenodiol [extracellular] + HCO3- [cytosol] + S-glutathionyl-ethacrynic acid [cytosol] ⇌ chenodiol [cytosol] + HCO3- [extracellular] + S-glutathionyl-ethacrynic acid [extracellular] | several | - | SLC7A9 or SLCO1A2 or SLCO1B3 | 11076394, 11076396, 14579113
MAR01877 | GSH [cytosol] + HCO3- [cytosol] + taurocholate [extracellular] ⇌ GSH [extracellular] + HCO3- [extracellular] + taurocholate [cytosol] | several | - | SLC7A9 or SLCO1A2 or SLCO1B3 | 11076394, 11076396, 14579113
MAR01879 | GSH [cytosol] + HCO3- [cytosol] + taurochenodeoxycholate [extracellular] ⇌ GSH [extracellular] + HCO3- [extracellular] + taurochenodeoxycholate [cytosol] | several | - | SLC7A9 or SLCO1A2 or SLCO1B3 | 11076394, 11076396, 14579113
MAR01884 | glycocholate [extracellular] + HCO3- [cytosol] + S-glutathionyl-2-4-dinitrobenzene [cytosol] ⇌ glycocholate [cytosol] + HCO3- [extracellular] + S-glutathionyl-2-4-dinitrobenzene [extracellular] | several | - | SLC7A9 or SLCO1A2 or SLCO1B3 | 11076394, 11076396, 14579113
MAR01885 | glycocholate [extracellular] + HCO3- [cytosol] + S-glutathionyl-ethacrynic acid [cytosol] ⇌ glycocholate [cytosol] + HCO3- [extracellular] + S-glutathionyl-ethacrynic acid [extracellular] | several | - | SLC7A9 or SLCO1A2 or SLCO1B3 | 11076394, 11076396, 14579113
MAR01889 | glutathionyl-leukotriene C4 [cytosol] + HCO3- [cytosol] + taurocholate [extracellular] ⇌ glutathionyl-leukotriene C4 [extracellular] + HCO3- [extracellular] + taurocholate [cytosol] | several | - | SLC7A9 or SLCO1A2 or SLCO1B3 | 11076394, 11076396, 14579113
MAR01892 | glutathionyl-leukotriene C4 [cytosol] + HCO3- [cytosol] + taurochenodeoxycholate [extracellular] ⇌ glutathionyl-leukotriene C4 [extracellular] + HCO3- [extracellular] + taurochenodeoxycholate [cytosol] | several | - | SLC7A9 or SLCO1A2 or SLCO1B3 | 11076394, 11076396, 14579113
MAR01890 | HCO3- [cytosol] + S-glutathionyl-2-4-dinitrobenzene [cytosol] + taurocholate [extracellular] ⇌ HCO3- [extracellular] + S-glutathionyl-2-4-dinitrobenzene [extracellular] + taurocholate [cytosol] | several | - | SLC7A9 or SLCO1A2 or SLCO1B3 | 11076394, 11076396, 14579113
MAR01891 | HCO3- [cytosol] + S-glutathionyl-ethacrynic acid [cytosol] + taurocholate [extracellular] ⇌ HCO3- [extracellular] + S-glutathionyl-ethacrynic acid [extracellular] + taurocholate [cytosol] | several | - | SLC7A9 or SLCO1A2 or SLCO1B3 | 11076394, 11076396, 14579113
MAR01893 | HCO3- [cytosol] + S-glutathionyl-2-4-dinitrobenzene [cytosol] + taurochenodeoxycholate [extracellular] ⇌ HCO3- [extracellular] + S-glutathionyl-2-4-dinitrobenzene [extracellular] + taurochenodeoxycholate [cytosol] | several | - | SLC7A9 or SLCO1A2 or SLCO1B3 | 11076394, 11076396, 14579113
MAR01894 | HCO3- [cytosol] + S-glutathionyl-ethacrynic acid [cytosol] + taurochenodeoxycholate [extracellular] ⇌ HCO3- [extracellular] + S-glutathionyl-ethacrynic acid [extracellular] + taurochenodeoxycholate [cytosol] | several | - | SLC7A9 or SLCO1A2 or SLCO1B3 | 11076394, 11076396, 14579113
MAR01872 | ATP [cytosol] + H2O [cytosol] + taurochenodeoxycholate [cytosol] → ADP [cytosol] + H+ [cytosol] + Pi [cytosol] + taurochenodeoxycholate [extracellular] | several | - | ABCB11 or ABCC1 or ABCC3 or ABCC4 or SLC51A or SLC51B | 12663868, 17404808, 11076396 Closed in the default model.
MAR01866 | 2 Na+ [extracellular] + taurochenodeoxycholate [extracellular] → 2 Na+ [cytosol] + taurochenodeoxycholate [cytosol] | several | - | SLC10A1 or SLC10A2 | 11076396, 11819755, 17404808, 6384004 Closed in the default model.
MAR01870 | ATP [cytosol] + H2O [cytosol] + taurocholate [cytosol] → ADP [cytosol] + H+ [cytosol] + Pi [cytosol] + taurocholate [extracellular] | several | - | ABCB11 or ABCC3 or ABCC4 or SLC51A or SLC51B or ABCC11 | 12663868, 17404808, 11076396 Closed in the default model.
MAR01865 | 2 Na+ [extracellular] + taurocholate [extracellular] → 2 Na+ [cytosol] + taurocholate [cytosol] | several | - | SLC10A1 or SLC10A2 | 11076396, 11819755, 17404808, 6384004 Closed in the default model.
MAR01863 | glycocholate [extracellular] + 2 Na+ [extracellular] → glycocholate [cytosol] + 2 Na+ [cytosol] | several | - | SLC10A1 or SLC10A2 | 11076396, 11819755, 17404808, 6384004 Closed in the default model.
MAR01896 | ATP [cytosol] + bilirubin-bisglucuronoside [cytosol] + H2O [cytosol] → ADP [cytosol] + bilirubin-bisglucuronoside [extracellular] + H+ [cytosol] + Pi [cytosol] | several | - | ABCC2 or ABCC1 or ABCC3 | 16983557, 16847695 Closed in the default model.
MAR01867 | glycochenodeoxycholate [extracellular] + 2 Na+ [extracellular] → glycochenodeoxycholate [cytosol] + 2 Na+ [cytosol] | several | - | SLC10A1 or SLC10A2 | 11076396, 11819755, 17404808, 6384004 Closed in the default model.
MAR01874 | ATP [cytosol] + glycochenodeoxycholate [cytosol] + H2O [cytosol] → ADP [cytosol] + glycochenodeoxycholate [extracellular] + H+ [cytosol] + Pi [cytosol] | several | - | ABCB11 or ABCC3 or ABCC4 or SLC51A or SLC51B | 12663868, 17404808, 11076396 Closed in the default model.

Genes: STS, SLC27A5, SLC27A2, ABCC2, ABCC1, SLC10A1, SLC10A2, ABCB11, ABCC3, ABCC4, SLC51A, SLC51B, ABCC11, SLC7A9, SLCO1A2, SLCO1B3